Pathway: Phenylalanine, tyrosine and tryptophan biosynthesis - Sulfitobacter sp. OXR-159
KEGG pathway sulq00400
Organism: Sulfitobacter sp. OXR-159 (Prokaryotes > Bacteria > Alphaproteobacteria > Sulfitobacter)
The steps and any description are KEGG's general ones. This genome's genes are matched to them by orthology.
Only part of this genome's gene assignments is listed here.
Class: Metabolism > Amino acid metabolism

## Reactions
* 2-Dehydro-3-deoxy-D-arabino-heptonate 7-phosphate => 3-Dehydroquinate. 2-Dehydro-3-deoxy-D-arabino-heptonate 7-phosphate <=> 3-Dehydroquinate + Orthophosphate (R03083, EC 4.2.3.4). Catalysed by 3-dehydroquinate synthase: aroB (T8A63_07710).
* Chorismate => Anthranilate. Chorismate + Ammonia <=> Anthranilate + Pyruvate + H2O (R00985, EC 4.1.3.27). Catalysed by anthranilate synthase component I: trpE (T8A63_09870).
* Chorismate => Anthranilate. Chorismate + L-Glutamine <=> Anthranilate + Pyruvate + L-Glutamate (R00986, EC 4.1.3.27). Catalysed by anthranilate synthase component I: trpE.
